A KEGG organism pathway
Organism: Sphingopyxis sp. EG6 (Prokaryotes > Bacteria > Alphaproteobacteria > Sphingopyxis)
Derived from the reference map by orthology, which does not show that the pathway is active here.
Only part of this genome's gene assignments is listed here.

Reactions
  epsilon-Caprolactone => 6-Hydroxyhexanoic acid. epsilon-Caprolactone + H2O <=> 6-Hydroxyhexanoic acid (R03751, EC 3.1.1.17). Catalysed by gluconolactonase: SPYCW_0351.
  Adipyl-CoA => 5-Carboxy-2-pentenoyl-CoA. Adipyl-CoA + FAD <=> 5-Carboxy-2-pentenoyl-CoA + FADH2 (R06943, EC 1.3.99.-). Catalysed by acyl-CoA dehydrogenase: SPYCW_1572.
  5-Carboxy-2-pentenoyl-CoA => (3S)-3-Hydroxyadipyl-CoA. 5-Carboxy-2-pentenoyl-CoA + H2O <=> (3S)-3-Hydroxyadipyl-CoA (R06942, EC 4.2.1.17). Catalysed by enoyl-CoA hydratase: SPYCW_3108.
  Cyclohexyl isocyanide => N-Cyclohexylformamide. N-Cyclohexylformamide <=> Cyclohexyl isocyanide + H2O (R05771, EC 4.2.1.103). Catalysed by cyclohexyl-isocyanide hydratase: SPYCW_0561.

The pathway described above: Caprolactam degradation - Sphingopyxis sp. EG6
KEGG pathway speg00930
Class: Metabolism > Xenobiotics biodegradation and metabolism
